One subsystem of AGORA2 Enterococcus faecalis E1, a genome-scale metabolic model of Enterococcus faecalis E1, version 2.01: 15 reactions and 21 genes.

- 5-Deoxyadenosine + H2O -> 5-deoxyribose + Adenine in the cytosol. 5-deoxyadenosine nuclosidase, no gene assigned.
- S-Adenosyl-L-methionine + H+ -> S-Adenosylmethioninamine + CO2 in the cytosol. Adenosylmethionine Decarboxylase (EC 4.1.1.50), no gene assigned.
- agmatinium(2+) + H2O -> N-Carbamoylputrescine + Ammonium in the cytosol. Agmantine deiminase (EC 3.5.3.12), encoded by UO5_RS07580.
- L-arginine + H2O -> L-citrulline + Ammonium in the cytosol. Arginine deiminase (EC 3.5.3.6), encoded by UO5_RS04350.
- ATP + CO2 + Ammonium <-> ADP + Carbamoyl phosphate + 2 H+ in the cytosol. Carbamate kinase (EC 2.7.2.2), encoded by UO5_RS05970 or UO5_RS07585 or UO5_RS15170 or UO5_RS04360.
- 2-Oxoglutarate + erythro-4-hydroxy-L-glutamate(1-) -> 4-hydroxy-2-oxoglutarate(2-) + L-glutamate in the cytosol. L-Erythro-4-Hydroxyglutamate:2-Oxoglutarate Aminotransferase (EC 2.6.1.1), encoded by UO5_RS14420 or UO5_RS04405 or UO5_RS08305.
- 4-hydroxy-2-oxoglutarate(2-) <-> glyoxylate + Pyruvate in the cytosol. 2-dehydro-3-deoxy-phosphogluconate aldolase (EC 4.1.2.14), encoded by (UO5_RS06145 or UO5_RS18045 or UO5_RS06750) and (UO5_RS06145 or UO5_RS18045 or UO5_RS06750).
- ATP + L-glutamate -> ADP + L-Glutamate 5-phosphate in the cytosol. glutamate 5-kinase (EC 2.7.2.11), encoded by 1158673.3.76.peg.
- L-Glutamate 5-phosphate + H+ + NADPH <-> L-Glutamate 5-semialdehyde + NADP+ + phosphate in the cytosol. Glutamate-5-semialdehyde dehydrogenase, reversible (EC 1.2.1.41), encoded by 1158673.3.75.peg.
- N(2)-acetyl-L-ornithine + L-glutamate <-> N-acetyl-L-glutamate(2-) + Ornithine in the cytosol. ornithine transacetylase (EC 2.3.1.35), encoded by 1158673.3.2153_17.peg or 1158673.3.2758_17.peg.
- Ornithine -> Ammonium + L-proline in the cytosol. ornithine cyclodeaminase (EC 4.3.1.12), encoded by 1158673.3.153.peg or 1158673.3.540.peg.
- NADP+ + L-proline <-> 1-Pyrroline-5-carboxylate + 2 H+ + NADPH in the cytosol. L-ProlineNADP+ 5-oxidoreductase (EC 1.5.1.2), encoded by UO5_RS08635 or UO5_RS14665.
- NAD+ + L-proline -> 1-Pyrroline-5-carboxylate + 2 H+ + NADH in the cytosol. L-ProlineNAD+ 5-Oxidoreductase (EC 1.5.1.2, 1.5.99.8), encoded by UO5_RS14665 or UO5_RS08635.
- 2-Oxoglutarate + Ornithine -> L-Glutamate 5-semialdehyde + L-glutamate in the cytosol. ornithine transaminase (EC 2.6.1.13), no gene assigned.
- 5-Methylthioadenosine + H2O -> 5-Methylthio-D-ribose + Adenine in the cytosol. methylthioadenosine nucleosidase (EC 3.2.2.16), encoded by UO5_RS15730 and UO5_RS15730.

Subsystem: Arginine and proline metabolism